Cardiolipin Biosynthesis CL(10:0/11:0/17:0/i-18:0) (SMP0176053, PW177745)

Organism: Homo sapiens
Category: Metabolic

Description
Cardiolipin (CL) is an important component of the inner mitochondrial membrane where it constitutes about 20% of the total lipid composition. It is essential for the optimal function of numerous enzymes that are involved in mitochondrial energy metabolism (Wikipedia). Cardiolipin biosynthesis occurs mainly in the mitochondria, but there also exists an alternative synthesis route for CDP-diacylglycerol that takes place in the endoplasmic reticulum. This second route may supplement this pathway. All membrane-localized enzymes are coloured dark green in the image. First, dihydroxyacetone phosphate (or glycerone phosphate) from glycolysis is used by the cytosolic enzyme glycerol-3-phosphate dehydrogenase [NAD(+)] to synthesize sn-glycerol 3-phosphate. Second, the mitochondrial outer membrane enzyme glycerol-3-phosphate acyltransferase esterifies an acyl-group to the sn-1 position of sn-glycerol 3-phosphate to form 1-acyl-sn-glycerol 3-phosphate (lysophosphatidic acid or LPA). Third, the enzyme 1-acyl-sn-glycerol-3-phosphate acyltransferase converts LPA into phosphatidic acid (PA or 1,2-diacyl-sn-glycerol 3-phosphate) by esterifying an acyl-group to the sn-2 position of the glycerol backbone. PA is then transferred to the inner mitochondrial membrane to continue cardiolipin synthesis. Fourth, magnesium-dependent phosphatidate cytidylyltransferase catalyzes the conversion of PA into CDP-diacylglycerol. Fifth, CDP-diacylglycerol--glycerol-3-phosphate 3-phosphatidyltransferase synthesizes phosphatidylglycerophosphate (PGP). Sixth, phosphatidylglycerophosphatase and protein-tyrosine phosphatase dephosphorylates PGP to form phosphatidylglycerol (PG). Last, cardiolipin synthase catalyzes the synthesis of cardiolipin by transferring a phosphatidyl group from a second CDP-diacylglycerol to PG. It requires a divalent metal cation cofactor.

References
PMID 16678169, PMID 21173190, PMID 22409430, PMID 16460752, PMID 24549054, PMID 7772607, PMID 14702039, PMID 17974005